Organism: Mus musculus
Category: Metabolic
Propagated by homology from PW023877

## Description
A triglyceride (TG, triacylglycerol, TAG, or triacylglyceride) is an ester derived from glycerol and three fatty acids. Triglycerides are the main constituents of body fat in humans and other animals, as well as vegetable fat. They are also present in the blood to enable the bidirectional transference of adipose fat and blood glucose from the liver, and are a major component of human skin oils. (Wikipedia) De novo biosynthesis of triglycerides is also known as the phosphatidic acid pathway, and it is mainly associated with the liver and adipose tissue. All membrane-localized enzymes are coloured dark green in the image. First, dihydroxyacetone phosphate (or glycerone phosphate) from glycolysis is used by the cytosolic enzyme glycerol-3-phosphate dehydrogenase [NAD(+)] to synthesize sn-glycerol 3-phosphate. Second, the mitochondrial outer membrane enzyme glycerol-3-phosphate acyltransferase esterifies an acyl-group to the sn-1 position of sn-glycerol 3-phosphate to form 1-acyl-sn-glycerol 3-phosphate (lysophosphatidic acid or LPA). The next three steps are localized to the endoplasmic reticulum membrane. The enzyme 1-acyl-sn-glycerol-3-phosphate acyltransferase converts LPA into phosphatidic acid (1,2-diacyl-sn-glycerol 3-phosphate) by esterifying an acyl-group to the sn-2 position of the glycerol backbone. Next, magnesium-dependent phosphatidate phosphatase catalyzes the conversion of phosphatidic acid into diacylglycerol. Last, the enzyme diacylglycerol O-acyltransferase synthesizes triacylglycerol from diacylglycerol and a fatty acyl-CoA.

## Reactions among these elements
1. Dihydroxyacetone phosphate + NADH => Glycerol 3-phosphate + NAD; catalyst: Glycerol-3-phosphate dehydrogenase [NAD(+)], cytoplasmic (Gpd1)
2. Meadoyl-CoA + Glycerol 3-phosphate => Coenzyme A + LysoPA(20:3(5Z,8Z,11Z)/0:0); catalyst: Glycerol-3-phosphate acyltransferase (Gpam)
3. LysoPA(20:3(5Z,8Z,11Z)/0:0) + Tetradecanoyl-CoA  => Coenzyme A + PA(20:3(5Z,8Z,11Z)/14:0); catalyst: 1-Acyl-sn-glycerol-3-phosphate acyltransferase
4. PA(20:3(5Z,8Z,11Z)/14:0) + Water => DG(20:3(5Z,8Z,11Z)/14:0/0:0) + Phosphate; catalyst: Phosphatidate phosphatase
5. DG(20:3(5Z,8Z,11Z)/14:0/0:0) + Osbondoyl-CoA => TG(20:3(5Z,8Z,11Z)/14:0/22:5(4Z,7Z,10Z,13Z,16Z)) + Coenzyme A; catalyst: Diacylglycerol O-acyltransferase

## Proteins
Glycerol-3-phosphate dehydrogenase [NAD(+)], cytoplasmic (Gpd1, P13707); Glycerol-3-phosphate dehydrogenase [NAD(+)], cytoplasmic (Gpd1, Q5DTS5); Glycerol-3-phosphate acyltransferase; 1-acyl-sn-glycerol-3-phosphate acyltransferase

## Genes in the diagram
Gpam, Agpat1, Lpin1, Dgat1

## Metabolites
Coenzyme A; DG(20:3(5Z,8Z,11Z)/14:0/0:0); Dihydroxyacetone phosphate; Glycerol 3-phosphate; Hydrogen Ion; LysoPA(20:3(5Z,8Z,11Z)/0:0); Meadoyl-CoA; NAD; NADH; Osbondoyl-CoA; PA(20:3(5Z,8Z,11Z)/14:0); Phosphate; Tetradecanoyl-CoA ; TG(20:3(5Z,8Z,11Z)/14:0/22:5(4Z,7Z,10Z,13Z,16Z)); Water

Pathway: De Novo Triacylglycerol Biosynthesis TG(20:3(5Z,8Z,11Z)/14:0/22:5(4Z,7Z,10Z,13Z,16Z)) (PW138107)